A KEGG organism pathway
Organism: Brevibacterium flavum (Prokaryotes > Bacteria > Actinomycetota > Corynebacterium) (part 6 of 6)
Genes are placed on KEGG's reference pathway by orthology. The organism may not use every step.

## Further reactions
* alpha-Maltose 1-phosphate <=> Amylose. alpha-Maltose 1-phosphate + Amylose(n) <=> Orthophosphate + Amylose(n+2) (R09994, EC 2.4.99.16). Catalysed by starch synthase (maltosyl-transferring): C628_06605.
* Starch <=> Dextrin. Starch <=> Dextrin + Maltose (R02112, EC 3.2.1.1). Catalysed by maltose alpha-D-glucosyltransferase / alpha-amylase: C628_11135.
* Maltodextrin <=> Maltose. Maltodextrin + H2O <=> Maltose (R11262, EC 3.2.1.1). Catalysed by maltose alpha-D-glucosyltransferase / alpha-amylase: C628_11135.
* Maltose <=> alpha,alpha-Trehalose (R01557, EC 5.4.99.16). Catalysed by maltose alpha-D-glucosyltransferase / alpha-amylase: C628_11135.
* Maltose <=> D-Glucose. Amylose + n D-Glucose <=> n Maltose (R05196, EC 2.4.1.25). Catalysed by 4-alpha-glucanotransferase: C628_11105.
* Maltose <=> alpha-Maltose 1-phosphate. ATP + Maltose <=> ADP + alpha-Maltose 1-phosphate (R09945, EC 2.7.1.175). Catalysed by maltokinase: C628_11140.
* 4a-Hydroxytetrahydrobiopterin <=> Dihydrobiopterin. 4a-Hydroxytetrahydrobiopterin <=> Dihydrobiopterin + H2O (R04734, EC 4.2.1.96). Catalysed by 4a-hydroxytetrahydrobiopterin dehydratase: C628_02755.
* Tetrahydrobiopterin <=> 7,8-Dihydrobiopterin. Tetrahydrobiopterin + NADP+ <=> 7,8-Dihydrobiopterin + NADPH + H+ (R11765, EC 1.5.1.3). Catalysed by dihydrofolate reductase: C628_04665.
* Naringenin <=> Naringenin 7-O-beta-D-glucoside. Naringenin 7-O-beta-D-glucoside + H2O <=> Naringenin + beta-D-Glucose (R13081, EC 3.2.1.21). Catalysed by beta-glucosidase: C628_01790.
* (S)-4-Hydroxymandelonitrile <=> Dhurrin. Dhurrin + H2O <=> (S)-4-Hydroxymandelonitrile + beta-D-Glucose (R10035, EC 3.2.1.21). Catalysed by beta-glucosidase: C628_01790.
* Galactosylceramide <=> GM4. Galactosylceramide + N-Acetylneuraminate <=> GM4 + H2O (R04018, EC 3.2.1.18). Catalysed by sialidase-1: C628_08520, C628_08525.
* Reduced FMN <=> FMN. Reduced FMN + NADP+ <=> FMN + NADPH + H+ (R05706, EC 1.5.1.38). Catalysed by FMN reductase: C628_08945.
* Trimethylamine <=> Trimethylamine N-oxide. Trimethylamine + NADPH + H+ + Oxygen <=> Trimethylamine N-oxide + NADP+ + H2O (R05623, EC 1.14.13.148). Catalysed by trimethylamine monooxygenase: C628_06180.
* 5-Oxoproline <=> L-Glutamate. ATP + 5-Oxoproline + 2 H2O <=> ADP + Orthophosphate + L-Glutamate (R00251, EC 3.5.2.9). Catalysed by 5-oxoprolinase (ATP-hydrolysing) subunit A: C628_05490.
* Propanoate <=> Propanoyl phosphate. ATP + Propanoate <=> ADP + Propanoyl phosphate (R01353, EC 2.7.2.1). Catalysed by acetate kinase: C628_13665.
* D-Tagatose 6-phosphate <=> D-Tagatose 1,6-bisphosphate. D-Tagatose 6-phosphate + ATP <=> D-Tagatose 1,6-bisphosphate + ADP (R03236, EC 2.7.1.11). Catalysed by ATP-dependent phosphofructokinase / diphosphate-dependent phosphofructokinase: C628_06740.
* myo-Inositol 4-phosphate <=> myo-Inositol. myo-Inositol 4-phosphate + H2O <=> myo-Inositol + Orthophosphate (R01186, EC 3.1.3.25). Catalysed by myo-inositol-1(or 4)-monophosphatase: C628_09180, C628_10115.
* 4-Aminobutyraldehyde <=> 4-Aminobutanoate. 4-Aminobutyraldehyde + NADP+ + H2O <=> 4-Aminobutanoate + NADPH + H+ (R01986, EC 1.2.1.3). Catalysed by aldehyde dehydrogenase (NAD+): C628_03185, C628_13225.
* 4-Aminobutyraldehyde <=> 4-Aminobutanoate. 4-Aminobutyraldehyde + NAD+ + H2O <=> 4-Aminobutanoate + NADH + H+ (R02549, EC 1.2.1.3). Catalysed by aldehyde dehydrogenase (NAD+): C628_03185, C628_13225.
* 3,4-Dihydroxymandelaldehyde <=> 3,4-Dihydroxyphenylethyleneglycol. 3,4-Dihydroxyphenylethyleneglycol + NAD+ <=> 3,4-Dihydroxymandelaldehyde + NADH + H+ (R04880, EC 1.1.1.1). Catalysed by alcohol dehydrogenase, propanol-preferring: C628_13915.
* Creatinine <=> Creatine. Creatinine + H2O <=> Creatine (R01884, EC 3.5.2.10). Catalysed by creatinine amidohydrolase: C628_01855.
* Creatinine <=> N-Methylhydantoin. Creatinine + H2O <=> N-Methylhydantoin + Ammonia (R02922, EC 3.5.4.21). Catalysed by cytosine/creatinine deaminase: C628_00520.
* L-Glutamate 5-semialdehyde <=> L-Glutamate. L-Glutamate 5-semialdehyde + NAD+ + H2O <=> L-Glutamate + NADH + H+ (R00245, EC 1.2.1.88). Catalysed by RHH-type transcriptional regulator, proline utilization regulon repressor / proline dehydrogenase / delta 1-pyrroline-5-carboxylate dehydrogenase: C628_00630.
* 3'-Phosphoadenylyl sulfate <=> Adenylyl sulfate. 3'-Phosphoadenylyl sulfate + H2O <=> Adenylyl sulfate + Orthophosphate (R00508, EC 3.1.3.7). Catalysed by 3'(2'), 5'-bisphosphate nucleotidase: C628_04675; bifunctional oligoribonuclease and PAP phosphatase NrnA: C628_09555.
* UDP-L-arabinose <=> UDP-L-arabinofuranose (R09009, EC 5.4.99.9). Catalysed by UDP-galactopyranose mutase: C628_14355.
* Raffinose <=> Melibiose. Raffinose + H2O <=> Melibiose + D-Fructose (R02410, EC 3.2.1.26). Catalysed by beta-fructofuranosidase: C628_06055, C628_13090.
* Stachyose <=> D-Gal alpha 1->6D-Gal alpha 1->6D-Glucose. Stachyose + H2O <=> D-Gal alpha 1->6D-Gal alpha 1->6D-Glucose + D-Fructose (R03635, EC 3.2.1.26). Catalysed by beta-fructofuranosidase: C628_06055, C628_13090.
* sn-Glycerol 3-phosphate <=> Glycerol. sn-Glycerol 3-phosphate + H2O <=> Glycerol + Orthophosphate (R00841, EC 3.1.3.21). Catalysed by glycerol-1-phosphatase: C628_07780.
* sn-Glycerol 3-phosphate <=> Glycerone phosphate. sn-Glycerol 3-phosphate + NAD+ <=> Glycerone phosphate + NADH + H+ (R00842, EC 1.1.1.94). Catalysed by glycerol-3-phosphate dehydrogenase (NAD(P)+): gpsA (C628_07250).
* sn-Glycerol 3-phosphate <=> Glycerone phosphate. sn-Glycerol 3-phosphate + NADP+ <=> Glycerone phosphate + NADPH + H+ (R00844, EC 1.1.1.94). Catalysed by glycerol-3-phosphate dehydrogenase (NAD(P)+): gpsA.
* sn-Glycerol 3-phosphate <=> Glycerol. ATP + Glycerol <=> ADP + sn-Glycerol 3-phosphate (R00847, EC 2.7.1.30). Catalysed by glycerol kinase: glpK (C628_14365).
* sn-Glycerol 3-phosphate <=> Glycerone phosphate. sn-Glycerol 3-phosphate + FAD <=> Glycerone phosphate + FADH2 (R00848, EC 1.1.5.3). Catalysed by glycerol-3-phosphate dehydrogenase: C628_08955.
* N-Acetyl-D-glucosamine 6-phosphate <=> D-Glucosamine 6-phosphate. N-Acetyl-D-glucosamine 6-phosphate + H2O <=> D-Glucosamine 6-phosphate + Acetate (R02059, EC 3.5.1.25). Catalysed by N-acetylglucosamine-6-phosphate deacetylase: C628_13100.
* N-Acetyl-D-glucosamine 6-phosphate <=> N-Acetyl-D-mannosamine 6-phosphate (R02087, EC 5.1.3.9). Catalysed by N-acylglucosamine-6-phosphate 2-epimerase: C628_13135.
* CDP-diacylglycerol <=> Phosphatidylglycerophosphate. CDP-diacylglycerol + sn-Glycerol 3-phosphate <=> CMP + Phosphatidylglycerophosphate (R01801, EC 2.7.8.5). Catalysed by CDP-diacylglycerol---glycerol-3-phosphate 3-phosphatidyltransferase: C628_09460.
* Cardiolipin <=> Phosphatidylglycerol. 2 Phosphatidylglycerol <=> Cardiolipin + Glycerol (R07390, EC 2.7.8.-). Catalysed by cardiolipin synthase A/B: C628_13590.
* D-Glucose 6-phosphate <=> D-Glucose. ATP + D-Glucose <=> ADP + D-Glucose 6-phosphate (R00299, EC 2.7.1.2). Catalysed by glucokinase: C628_10550, C628_13110.
* D-Glucose 6-phosphate <=> D-Fructose 6-phosphate (R00771, EC 5.3.1.9). Catalysed by glucose-6-phosphate isomerase: pgi.
* D-Glucose 6-phosphate <=> 1D-myo-Inositol 3-phosphate (R07324, EC 5.5.1.4). Catalysed by myo-inositol-1-phosphate synthase: C628_15100.
* Glutathione <=> Cys-Gly. Glutathione + H2O <=> Cys-Gly + L-Glutamate (R00494, EC 3.4.19.13). Catalysed by gamma-glutamyltranspeptidase / glutathione hydrolase: C628_05260.
* Cys-Gly <=> Glycine + L-Cysteine. Cys-Gly + H2O <=> L-Cysteine + Glycine (R00899, EC 3.4.11.1, 3.4.11.2). Catalysed by leucyl aminopeptidase: C628_10640; aminopeptidase N: C628_11755.
* Glutathione <=> (5-L-Glutamyl)-L-amino acid. Glutathione + L-Amino acid <=> Cys-Gly + (5-L-Glutamyl)-L-amino acid (R01262, EC 2.3.2.2). Catalysed by gamma-glutamyltranspeptidase / glutathione hydrolase: C628_05260.
* R-S-Glutathione <=> R-S-Cysteinylglycine. R-S-Glutathione + H2O <=> R-S-Cysteinylglycine + L-Glutamate (R03916, EC 2.3.2.2). Catalysed by gamma-glutamyltranspeptidase / glutathione hydrolase: C628_05260.
* R-S-Cysteinylglycine <=> S-Substituted L-cysteine. R-S-Cysteinylglycine + H2O <=> S-Substituted L-cysteine + Glycine (R04951, EC 3.4.11.1, 3.4.11.2). Catalysed by leucyl aminopeptidase: C628_10640; aminopeptidase N: C628_11755.
* Glutathione disulfide <=> Glutathione. Hydrogen peroxide + 2 Glutathione <=> Glutathione disulfide + 2 H2O (R00274, EC 1.11.1.9). Catalysed by glutathione peroxidase: C628_12820.
* Nitroalkane <=> Nitrite. Ethylnitronate + Oxygen + Reduced FMN <=> Acetaldehyde + Nitrite + FMN + H2O (R00025, EC 1.13.12.16). Catalysed by nitronate monooxygenase: C628_05160.
* L-Asparagine <=> L-Aspartate. L-Asparagine + H2O <=> L-Aspartate + Ammonia (R00485, EC 3.5.1.1). Catalysed by L-asparaginase: C628_10335.
* L-Asparagine <=> L-Aspartate. ATP + L-Aspartate + L-Glutamine + H2O <=> AMP + Diphosphate + L-Asparagine + L-Glutamate (R00578, EC 6.3.5.4). Catalysed by asparagine synthase (glutamine-hydrolysing): C628_10600.
* ITP <=> IMP. ITP + H2O <=> IMP + Diphosphate (R00720, EC 3.6.1.66). Catalysed by XTP/dITP diphosphohydrolase: C628_12205.
* ITP <=> IDP. ATP + IDP <=> ADP + ITP (R00722, EC 2.7.4.6). Catalysed by nucleoside-diphosphate kinase: ndk.
* Ethanol <=> Acetaldehyde. Ethanol + NADP+ <=> Acetaldehyde + NADPH + H+ (R00746, EC 1.1.1.2). Catalysed by alcohol dehydrogenase (NADP+): C628_01850.
* Ethanol <=> Acetaldehyde. Ethanol + NAD+ <=> Acetaldehyde + NADH + H+ (R00754, EC 1.1.1.1). Catalysed by alcohol dehydrogenase, propanol-preferring: C628_13915.
* Mannitol <=> D-Fructose. Mannitol + NAD+ <=> D-Fructose + NADH + H+ (R00868, EC 1.1.1.67). Catalysed by mannitol 2-dehydrogenase: C628_00680.
* Dolichyl phosphate D-mannose <=> GDP-mannose + Dolichyl phosphate. GDP-mannose + Dolichyl phosphate <=> GDP + Dolichyl phosphate D-mannose (R01009, EC 2.4.1.83). Catalysed by dolichol-phosphate mannosyltransferase: C628_08130, C628_11930.
* D-Ribose <=> D-Ribose 5-phosphate. ATP + D-Ribose <=> ADP + D-Ribose 5-phosphate (R01051, EC 2.7.1.15). Catalysed by ribokinase: C628_07515, C628_11250.
* O-Acetyl-L-homoserine <=> L-Homocysteine. O-Acetyl-L-homoserine + Hydrogen sulfide <=> L-Homocysteine + Acetate (R01287, EC 2.5.1.49). Catalysed by O-acetylhomoserine (thiol)-lyase: C628_03715.
* 5-Methylcytosine <=> Thymine. 5-Methylcytosine + H2O <=> Thymine + Ammonia (R01411, EC 3.5.4.1). Catalysed by cytosine/creatinine deaminase: C628_00520.
* Cob(I)alamin <=> Cobamide coenzyme. ATP + Cob(I)alamin <=> Triphosphate + Cobamide coenzyme (R01492, EC 2.5.1.17). Catalysed by cob(I)alamin adenosyltransferase: C628_12650.
* Deoxycytidine <=> dCMP. dCMP + H2O <=> Deoxycytidine + Orthophosphate (R01664, EC 3.1.3.5). Catalysed by 5'-nucleotidase: C628_01845; 5'-nucleotidase: C628_10885.
* (R)-S-Lactoylglutathione <=> (R)-Lactate. (R)-S-Lactoylglutathione + H2O <=> Glutathione + (R)-Lactate (R01736, EC 3.1.2.6). Catalysed by hydroxyacylglutathione hydrolase: C628_08965.
* O-Acetyl-L-homoserine <=> L-Homoserine. Acetyl-CoA + L-Homoserine <=> CoA + O-Acetyl-L-homoserine (R01776, EC 2.3.1.31). Catalysed by homoserine O-acetyltransferase/O-succinyltransferase: metX, C628_04645.
* Quinate <=> 3-Dehydroquinate. Quinate + NAD+ <=> 3-Dehydroquinate + NADH + H+ (R01872, EC 1.1.1.24). Catalysed by quinate/shikimate dehydrogenase (NAD+): C628_02520.
* O-Acetyl-L-homoserine <=> L-Homocysteine. O-Acetyl-L-homoserine + Thiosulfate + Thioredoxin + H+ <=> L-Homocysteine + Sulfite + Thioredoxin disulfide + Acetate (R02026). Catalysed by cystathionine gamma-synthase: C628_11835, C628_13810; O-acetylhomoserine (thiol)-lyase: C628_03715.
* Imidazole-4-acetaldehyde <=> Imidazole-4-acetate. Imidazole-4-acetaldehyde + NAD+ + H2O <=> Imidazole-4-acetate + NADH + H+ (R04065, EC 1.2.1.3). Catalysed by aldehyde dehydrogenase (NAD+): C628_03185, C628_13225.
* Nicotinamide-beta-riboside <=> Nicotinamide D-ribonucleotide. Nicotinamide D-ribonucleotide + H2O <=> Nicotinamide-beta-riboside + Orthophosphate (R02323, EC 3.1.3.5). Catalysed by 5'-nucleotidase: C628_01845; 5'-nucleotidase: C628_10885.
* Nicotinamide D-ribonucleotide <=> NAD+. NAD+ + H2O <=> AMP + Nicotinamide D-ribonucleotide (R00103, EC 3.6.1.22). Catalysed by NAD+ diphosphatase: C628_04320.
* Nicotinamide D-ribonucleotide <=> NAD+. ATP + Nicotinamide D-ribonucleotide <=> Diphosphate + NAD+ (R00137, EC 2.7.7.18). Catalysed by nicotinate-nucleotide adenylyltransferase: nadD.
* Nicotinamide D-ribonucleotide <=> Nicotinate D-ribonucleotide. Nicotinamide D-ribonucleotide + H2O <=> Nicotinate D-ribonucleotide + Ammonia (R02322, EC 3.5.1.42). Catalysed by nicotinamide-nucleotide amidase: C628_09455.
* Deoxyuridine <=> dUMP. dUMP + H2O <=> Deoxyuridine + Orthophosphate (R02102, EC 3.1.3.5). Catalysed by 5'-nucleotidase: C628_01845; 5'-nucleotidase: C628_10885.
* beta-D-Fructose 6-phosphate <=> alpha-D-Glucose 6-phosphate. alpha-D-Glucose 6-phosphate <=> beta-D-Fructose 6-phosphate (R02740, EC 5.3.1.9). Catalysed by glucose-6-phosphate isomerase: pgi.
* 2-Deoxy-D-ribose 5-phosphate <=> D-Glyceraldehyde 3-phosphate. 2-Deoxy-D-ribose 5-phosphate <=> D-Glyceraldehyde 3-phosphate + Acetaldehyde (R01066, EC 4.1.2.4). Catalysed by deoxyribose-phosphate aldolase: C628_02330.
* 2-Deoxy-D-ribose 5-phosphate <=> Deoxyribose. 2-Deoxy-D-ribose 5-phosphate + ADP <=> Deoxyribose + ATP (R02750, EC 2.7.1.15). Catalysed by ribokinase: C628_07515, C628_11250.
* 3-Oxoacyl-[acyl-carrier protein] <=> (3R)-3-Hydroxyacyl-[acyl-carrier protein]. (3R)-3-Hydroxyacyl-[acyl-carrier protein] + NADP+ <=> 3-Oxoacyl-[acyl-carrier protein] + NADPH + H+ (R02767, EC 1.1.1.100). Catalysed by 3-oxoacyl-[acyl-carrier protein] reductase: C628_01110, fabG.
* UDP-N-acetylmuramoyl-L-alanine <=> UDP-N-acetylmuramoyl-L-alanyl-D-glutamate. ATP + UDP-N-acetylmuramoyl-L-alanine + D-Glutamate <=> ADP + Orthophosphate + UDP-N-acetylmuramoyl-L-alanyl-D-glutamate (R02783, EC 6.3.2.9). Catalysed by UDP-N-acetylmuramoylalanine--D-glutamate ligase: murD (C628_10425).
* UDP-N-acetylmuramoyl-L-alanyl-gamma-D-glutamyl-L-lysine <=> UDPMurNAc(oyl-L-Ala-D-gamma-Glu-L-Lys-D-Ala-D-Ala). ATP + UDP-N-acetylmuramoyl-L-alanyl-gamma-D-glutamyl-L-lysine + D-Alanyl-D-alanine <=> ADP + Orthophosphate + UDPMurNAc(oyl-L-Ala-D-gamma-Glu-L-Lys-D-Ala-D-Ala) (R04573, EC 6.3.2.10). Catalysed by UDP-N-acetylmuramoyl-tripeptide--D-alanyl-D-alanine ligase: C628_10435.
* UDPMurNAc(oyl-L-Ala-D-gamma-Glu-L-Lys-D-Ala-D-Ala) <=> MurAc(oyl-L-Ala-D-gamma-Glu-L-Lys-D-Ala-D-Ala)-diphospho-undecaprenol. UDPMurNAc(oyl-L-Ala-D-gamma-Glu-L-Lys-D-Ala-D-Ala) + di-trans,poly-cis-Undecaprenyl phosphate <=> UMP + MurAc(oyl-L-Ala-D-gamma-Glu-L-Lys-D-Ala-D-Ala)-diphospho-undecaprenol (R05629, EC 2.7.8.13). Catalysed by phospho-N-acetylmuramoyl-pentapeptide-transferase: mraY.
* MurAc(oyl-L-Ala-D-gamma-Glu-L-Lys-D-Ala-D-Ala)-diphospho-undecaprenol <=> Undecaprenyl-diphospho-N-acetylmuramoyl-(N-acetylglucosamine)-L-alanyl-gamma-D-glutamyl-L-lysyl-D-alanyl-D-alanine. MurAc(oyl-L-Ala-D-gamma-Glu-L-Lys-D-Ala-D-Ala)-diphospho-undecaprenol + UDP-N-acetyl-alpha-D-glucosamine <=> Undecaprenyl-diphospho-N-acetylmuramoyl-(N-acetylglucosamine)-L-alanyl-gamma-D-glutamyl-L-lysyl-D-alanyl-D-alanine + UDP (R05662, EC 2.4.1.227). Catalysed by UDP-N-acetylglucosamine--N-acetylmuramyl-(pentapeptide) pyrophosphoryl-undecaprenol N-acetylglucosamine transferase: murG.
* Undecaprenyl-diphospho-N-acetylmuramoyl-(N-acetylglucosamine)-L-alanyl-gamma-D-glutamyl-L-lysyl-D-alanyl-D-alanine <=> Undecaprenyl-diphospho-N-acetylmuramoyl-(N-acetylglucosamine)-L-alanyl-D-isoglutaminyl-L-lysyl-D-alanyl-D-alanine. ATP + Undecaprenyl-diphospho-N-acetylmuramoyl-(N-acetylglucosamine)-L-alanyl-gamma-D-glutamyl-L-lysyl-D-alanyl-D-alanine + Ammonia <=> ADP + Orthophosphate + Undecaprenyl-diphospho-N-acetylmuramoyl-(N-acetylglucosamine)-L-alanyl-D-isoglutaminyl-L-lysyl-D-alanyl-D-alanine (R05030, EC 6.3.5.13). Catalysed by lipid II isoglutaminyl synthase (glutamine-hydrolysing): C628_01385; lipid II isoglutaminyl synthase (glutamine-hydrolysing): C628_01390.
* XTP <=> Xanthosine 5'-phosphate. XTP + H2O <=> Xanthosine 5'-phosphate + Diphosphate (R02720, EC 3.6.1.66). Catalysed by XTP/dITP diphosphohydrolase: C628_12205.
* Pantetheine <=> Pantetheine 4'-phosphate. ATP + Pantetheine <=> ADP + Pantetheine 4'-phosphate (R02971, EC 2.7.1.33). Catalysed by type I pantothenate kinase: C628_05440.
* 3-Mercaptolactate <=> Mercaptopyruvate. 3-Mercaptolactate + NAD+ <=> Mercaptopyruvate + NADH + H+ (R03104, EC 1.1.1.27). Catalysed by L-lactate dehydrogenase: ldh.
* UDP-N-acetylmuramoyl-L-alanine <=> UDP-N-acetylmuramate. ATP + UDP-N-acetylmuramate + L-Alanine <=> ADP + Orthophosphate + UDP-N-acetylmuramoyl-L-alanine (R03193, EC 6.3.2.8). Catalysed by UDP-N-acetylmuramate--alanine ligase: murC (C628_10410).
* O-Acetyl-L-homoserine <=> L-Cystathionine. O-Acetyl-L-homoserine + L-Cysteine <=> L-Cystathionine + Acetate (R03217, EC 2.5.1.48). Catalysed by cystathionine gamma-synthase: C628_11835, C628_13810.
* 4-Trimethylammoniobutanal <=> 4-Trimethylammoniobutanoate. 4-Trimethylammoniobutanal + NAD+ + H2O <=> 4-Trimethylammoniobutanoate + NADH + H+ (R03283, EC 1.2.1.3). Catalysed by aldehyde dehydrogenase (NAD+): C628_03185, C628_13225.
* 2-Carboxy-2,5-dihydro-5-oxofuran-2-acetate <=> 3-Carboxy-cis,cis-muconate (R03307, EC 5.5.1.2). Catalysed by 3-carboxy-cis,cis-muconate cycloisomerase: C628_09880, C628_11615.
* 3-Carboxy-cis,cis-muconate <=> 3,4-Dihydroxybenzoate. 3,4-Dihydroxybenzoate + Oxygen <=> 3-Carboxy-cis,cis-muconate (R01631, EC 1.13.11.3). Catalysed by protocatechuate 3,4-dioxygenase, alpha subunit: C628_11620; protocatechuate 3,4-dioxygenase, beta subunit: C628_11625.
* 2-Carboxy-2,5-dihydro-5-oxofuran-2-acetate <=> 2-Oxo-2,3-dihydrofuran-5-acetate. 2-Carboxy-2,5-dihydro-5-oxofuran-2-acetate <=> 2-Oxo-2,3-dihydrofuran-5-acetate + CO2 (R03470, EC 4.1.1.44). Catalysed by 4-carboxymuconolactone decarboxylase: C628_11610.
* Carbamate <=> Carbamoyl phosphate. ATP + Carbamate <=> ADP + Carbamoyl phosphate (R01395, EC 6.3.5.5). Catalysed by carbamoyl-phosphate synthase small subunit: C628_08780.
* D-Allose 6-phosphate <=> D-Allulose 6-phosphate (R09030, EC 5.3.1.6). Catalysed by ribose 5-phosphate isomerase B: C628_11740.
* L-Selenocysteine <=> L-Alanine + Hydrogen selenide. L-Selenocysteine + Reduced acceptor <=> Hydrogen selenide + L-Alanine + Acceptor (R03599, EC 4.4.1.16). Catalysed by cysteine desulfurase / selenocysteine lyase: C628_08545.
* Phylloquinone <=> Phylloquinol. Phylloquinone + NADH + H+ <=> Phylloquinol + NAD+ (R03816, EC 1.6.5.2). Catalysed by NAD(P)H dehydrogenase (quinone): C628_07575.
* Glutaminyl-tRNA <=> L-Glutamyl-tRNA(Gln). Glutaminyl-tRNA + L-Glutamate + Orthophosphate + ADP <=> L-Glutamyl-tRNA(Gln) + L-Glutamine + ATP + H2O (R03905, EC 6.3.5.7). Catalysed by aspartyl-tRNA(Asn)/glutamyl-tRNA(Gln) amidotransferase subunit A: gatA (C628_06725); aspartyl-tRNA(Asn)/glutamyl-tRNA(Gln) amidotransferase subunit B: gatB (C628_06775); aspartyl-tRNA(Asn)/glutamyl-tRNA(Gln) amidotransferase subunit C: gatC (C628_06720).
* 4-Hydroxyphenylethanol <=> 4-Hydroxyphenylacetaldehyde. 4-Hydroxyphenylethanol + NAD+ <=> 4-Hydroxyphenylacetaldehyde + NADH + H+ (R04304, EC 1.1.1.90). Catalysed by aryl-alcohol dehydrogenase: C628_11960.
* GM3 <=> Lactosylceramide. Lactosylceramide + N-Acetylneuraminate <=> GM3 + H2O (R03491, EC 3.2.1.18). Catalysed by sialidase-1: C628_08520, C628_08525.
* Phenylpropanoate <=> cis-3-(Carboxy-ethyl)-3,5-cyclo-hexadiene-1,2-diol. Phenylpropanoate + Oxygen + NADH + H+ <=> cis-3-(Carboxy-ethyl)-3,5-cyclo-hexadiene-1,2-diol + NAD+ (R06782, EC 1.14.12.19). Catalysed by 3-phenylpropionate/trans-cinnamate dioxygenase ferredoxin reductase component: C628_03195, C628_13420.
* 5-Hydroxyindoleacetaldehyde <=> 5-Hydroxyindoleacetate. 5-Hydroxyindoleacetaldehyde + NAD+ + H2O <=> 5-Hydroxyindoleacetate + H+ + NADH (R04903, EC 1.2.1.3). Catalysed by aldehyde dehydrogenase (NAD+): C628_03185, C628_13225.
* L-Selenocysteine <=> L-Selenocystathionine. O-Phosphorylhomoserine + L-Selenocysteine <=> L-Selenocystathionine + Orthophosphate (R04944, EC 2.5.1.48). Catalysed by cystathionine gamma-synthase: C628_11835, C628_13810.
* L-Selenocystathionine <=> Selenohomocysteine. L-Selenocystathionine + H2O <=> Selenohomocysteine + Ammonia + Pyruvate (R04941, EC 4.4.1.13). Catalysed by cysteine-S-conjugate beta-lyase: C628_11165.
* Selenohomocysteine <=> L-Selenomethionine. Selenohomocysteine + 5-Methyltetrahydropteroyltri-L-glutamate <=> L-Selenomethionine + Tetrahydropteroyltri-L-glutamate (R09365, EC 2.1.1.13, 2.1.1.14). Catalysed by 5-methyltetrahydrofolate--homocysteine methyltransferase: C628_08270; 5-methyltetrahydropteroyltriglutamate--homocysteine methyltransferase: C628_06170, C628_10290.
* L-Selenomethionine <=> Selenomethionyl-tRNA(Met). ATP + L-Selenomethionine + tRNA(Met) <=> AMP + Diphosphate + Selenomethionyl-tRNA(Met) (R04773, EC 6.1.1.10). Catalysed by methionyl-tRNA synthetase: C628_04915.
* L-Selenocysteine <=> L-Selenocystathionine. O-Succinyl-L-homoserine + L-Selenocysteine <=> L-Selenocystathionine + Succinate (R04946, EC 2.5.1.48). Catalysed by cystathionine gamma-synthase: C628_11835, C628_13810.
* trans-3-Chloroacrylic acid <=> trans-3-Chloroallyl aldehyde. trans-3-Chloroallyl aldehyde + H2O <=> trans-3-Chloroacrylic acid + 2 H+ (R05237, EC 1.2.1.3). Catalysed by aldehyde dehydrogenase (NAD+): C628_03185, C628_13225.
* trans-3-Chloroallyl aldehyde <=> trans-3-Chloro-2-propene-1-ol. trans-3-Chloro-2-propene-1-ol + NAD+ <=> trans-3-Chloroallyl aldehyde + NADH + H+ (R05233, EC 1.1.1.1). Catalysed by alcohol dehydrogenase, propanol-preferring: C628_13915.
* cis-3-Chloroacrylic acid <=> cis-3-Chloroallyl aldehyde. cis-3-Chloroallyl aldehyde + H2O <=> cis-3-Chloroacrylic acid + 2 H+ (R05238, EC 1.2.1.3). Catalysed by aldehyde dehydrogenase (NAD+): C628_03185, C628_13225.
* cis-3-Chloroallyl aldehyde <=> cis-3-Chloro-2-propene-1-ol. cis-3-Chloro-2-propene-1-ol + NAD+ <=> cis-3-Chloroallyl aldehyde + NADH + H+ (R05234, EC 1.1.1.1). Catalysed by alcohol dehydrogenase, propanol-preferring: C628_13915.
* Chloroacetic acid <=> Chloroacetaldehyde. Chloroacetaldehyde + NAD+ + H2O <=> Chloroacetic acid + NADH + H+ (R05286, EC 1.2.1.3). Catalysed by aldehyde dehydrogenase (NAD+): C628_03185, C628_13225.
* 2-Chloromaleylacetate <=> 2-Maleylacetate. 2-Chloromaleylacetate + NADH <=> 2-Maleylacetate + NAD+ + Cl- (R05355, EC 1.3.1.32). Catalysed by maleylacetate reductase: C628_15415.
* 4-Chlorocatechol <=> 5-Chloro-2-hydroxymuconic semialdehyde. 4-Chlorocatechol + Oxygen <=> 5-Chloro-2-hydroxymuconic semialdehyde (R05406, EC 1.13.11.2). Catalysed by catechol 2,3-dioxygenase: C628_10080.
* (R)-Lipoate <=> Lipoyl-AMP. ATP + (R)-Lipoate <=> Diphosphate + Lipoyl-AMP (R07770, EC 6.3.1.20). Catalysed by lipoate---protein ligase: C628_05830.
* 2-Fluorobenzoate <=> 2-Fluorocyclohexadiene-cis,cis-1,2-diol-1-carboxylate. 2-Fluorobenzoate + NADH + H+ + Oxygen <=> 2-Fluorocyclohexadiene-cis,cis-1,2-diol-1-carboxylate + NAD+ (R08100, EC 1.14.12.10). Catalysed by benzoate/toluate 1,2-dioxygenase subunit alpha: C628_11650; benzoate/toluate 1,2-dioxygenase subunit beta: C628_11655; benzoate/toluate 1,2-dioxygenase reductase component: C628_11660.
* 3-Fluorobenzoate <=> 5-Fluorocyclohexadiene-cis,cis-1,2-diol-1-carboxylate. 3-Fluorobenzoate + NADH + H+ + Oxygen <=> 5-Fluorocyclohexadiene-cis,cis-1,2-diol-1-carboxylate + NAD+ (R08109, EC 1.14.12.10). Catalysed by benzoate/toluate 1,2-dioxygenase subunit alpha: C628_11650; benzoate/toluate 1,2-dioxygenase subunit beta: C628_11655; benzoate/toluate 1,2-dioxygenase reductase component: C628_11660.
* 5-Fluorocyclohexadiene-cis,cis-1,2-diol-1-carboxylate <=> 4-Fluorocatechol. 5-Fluorocyclohexadiene-cis,cis-1,2-diol-1-carboxylate + NAD+ <=> 4-Fluorocatechol + NADH + CO2 + H+ (R08112, EC 1.3.1.25). Catalysed by dihydroxycyclohexadiene carboxylate dehydrogenase: benD.
* 4-Fluorocatechol <=> 3-Fluoro-cis,cis-muconate. 4-Fluorocatechol + Oxygen <=> 3-Fluoro-cis,cis-muconate (R08115, EC 1.13.11.1). Catalysed by catechol 1,2-dioxygenase: C628_11645.
* 3-Fluoro-cis,cis-muconate <=> 4-Fluoromuconolactone (R08116, EC 5.5.1.1). Catalysed by muconate cycloisomerase: C628_11640.
* 4-Fluorobenzoate <=> 4-Fluorocyclohexadiene-cis,cis-1,2-diol-1-carboxylate. 4-Fluorobenzoate + NADH + H+ + Oxygen <=> 4-Fluorocyclohexadiene-cis,cis-1,2-diol-1-carboxylate + NAD+ (R08110, EC 1.14.12.10). Catalysed by benzoate/toluate 1,2-dioxygenase subunit alpha: C628_11650; benzoate/toluate 1,2-dioxygenase subunit beta: C628_11655; benzoate/toluate 1,2-dioxygenase reductase component: C628_11660.
* 4-Fluorocyclohexadiene-cis,cis-1,2-diol-1-carboxylate <=> 4-Fluorocatechol. 4-Fluorocyclohexadiene-cis,cis-1,2-diol-1-carboxylate + NAD+ <=> 4-Fluorocatechol + NADH + CO2 + H+ (R08113, EC 1.3.1.25). Catalysed by dihydroxycyclohexadiene carboxylate dehydrogenase: benD.
* 1D-chiro-Inositol <=> 1-Keto-D-chiro-inositol. 1D-chiro-Inositol + NAD+ <=> 1-Keto-D-chiro-inositol + NADH + H+ (R09951, EC 1.1.1.369). Catalysed by myo-inositol 2-dehydrogenase / D-chiro-inositol 1-dehydrogenase: C628_00950, C628_10190, C628_15440, C628_15445.
* Linamarin <=> Acetone cyanohydrin. Linamarin + H2O <=> Acetone cyanohydrin + beta-D-Glucose (R10040, EC 3.2.1.21). Catalysed by beta-glucosidase: C628_01790.
* (S)-2-Aminobutanoate <=> 2-Oxobutanoate. (S)-2-Aminobutanoate + 2-Oxoglutarate <=> 2-Oxobutanoate + L-Glutamate (R10991, EC 2.6.1.42). Catalysed by branched-chain amino acid aminotransferase: C628_10635.
* (R)-Lipoate <=> Enzyme N6-(lipoyl)lysine. ATP + (R)-Lipoate + [Lipoyl-carrier protein]-L-lysine <=> Protein N6-(lipoyl)lysine + AMP + Diphosphate (R11143, EC 6.3.1.20). Catalysed by lipoate---protein ligase: C628_05830.
* (R)-Lipoate <=> Lipoylprotein. ATP + (R)-Lipoate + Glycine cleavage system H <=> Lipoylprotein + AMP + Diphosphate (R12433, EC 6.3.1.20). Catalysed by lipoate---protein ligase: C628_05830.
* Dihydrolipoate <=> Dihydrolipoyl-AMP. ATP + Dihydrolipoate <=> Dihydrolipoyl-AMP + Diphosphate (R12434). Catalysed by lipoate---protein ligase: C628_05830.
* Daidzin <=> Daidzein. Daidzin + H2O <=> Daidzein + beta-D-Glucose (R13051, EC 3.2.1.21). Catalysed by beta-glucosidase: C628_01790.

## Other genes on the map
* C628_06515: F0F1 ATP synthase subunit A [K02108]
* C628_06525: F0F1 ATP synthase subunit B [K02109]
* C628_06520: F0F1 ATP synthase subunit C [K02110]
* C628_06535: F0F1 ATP synthase subunit alpha [K02111; EC 7.1.2.2, 7.2.2.1]
* C628_06545: F0F1 ATP synthase subunit beta [K02112; EC 7.1.2.2, 7.2.2.1]
* C628_06530: F0F1 ATP synthase subunit delta [K02113]
* atpC (C628_06550): F0F1 ATP synthase subunit epsilon [K02114]
* C628_06540: F0F1 ATP synthase subunit gamma [K02115]
* C628_12480: cytochrome C oxidase subunit I [K02274; EC 7.1.1.9]
* C628_10595: cytochrome C oxidase subunit II [K02275; EC 7.1.1.9]
* C628_10585: cytochrome C oxidase subunit III [K02276; EC 7.1.1.9]
* C628_13095: glucosamine-6-phosphate isomerase [K02564; EC 3.5.99.6]
* C628_10445: hypothetical protein [K03587; EC 3.4.16.4]
* C628_11540: vanillate O-demethylase oxygenase [K03862; EC 1.14.13.82]
* C628_11545: hypothetical protein [K03863]
* C628_08055: NADH dehydrogenase [K03885; EC 1.6.5.9]
* C628_10580: cytochrome C1 [K03889; EC 7.1.1.8]
* C628_10575: Rieske iron-sulfur protein [K03890; EC 7.1.1.8]
* C628_10570: hypothetical protein [K03891; EC 7.1.1.8]
* C628_00310: D-alanyl-D-alanine carboxypeptidase [K05364]
* C628_03845: D-alanyl-D-alanine carboxypeptidase [K07258; EC 3.4.16.4]
* C628_01125: arabinofuranosyl transferase A [K13686; EC 2.4.2.46]
* C628_14315: hypothetical protein [K13687; EC 2.4.2.-]
* C628_10590: hypothetical protein [K27109; EC 7.1.1.9]
* C628_04130: hypothetical protein [K27775]
* C628_14505: hypothetical protein [K29125; EC 1.1.5.15]

This pathway is Metabolic pathways - Brevibacterium flavum.
KEGG pathway bfv01100

## Modules complete in this genome
* Lysine biosynthesis, DAP dehydrogenase pathway, aspartate => lysine (M00526)
* Valine/isoleucine biosynthesis, pyruvate => valine / 2-oxobutanoate => isoleucine (M00019)
* Serine biosynthesis, glycerate-3P => serine (M00020)
* Cysteine biosynthesis, serine => cysteine (M00021)
* Shikimate pathway, phosphoenolpyruvate + erythrose-4P => chorismate (M00022)
* Tryptophan biosynthesis, chorismate => tryptophan (M00023)
* Tetrahydrofolate biosynthesis, GTP => THF (M00126)
* C10-C20 isoprenoid biosynthesis, bacteria (M00364)
* C10-C20 isoprenoid biosynthesis, archaea (M00365)
* Histidine biosynthesis, PRPP => histidine (M00026)
* Ornithine biosynthesis, glutamate => ornithine (M00028)
* De novo purine biosynthesis, PRPP + glutamine => IMP (M00048)
* Adenine ribonucleotide biosynthesis, IMP => ADP,ATP (M00049)
* Guanine ribonucleotide biosynthesis, IMP => GDP,GTP (M00050)
* Pyrimidine ribonucleotide biosynthesis, UMP => UDP/UTP,CDP/CTP (M00052)
* Deoxyribonucleotide biosynthesis, ADP/GDP/CDP/UDP => dATP/dGTP/dCTP/dUTP (M00053)
* beta-Oxidation, acyl-CoA synthesis (M00086)
* Citrate cycle, first carbon oxidation, oxaloacetate => 2-oxoglutarate (M00010)
* Citrate cycle, second carbon oxidation, 2-oxoglutarate => oxaloacetate (M00011)
* Glyoxylate cycle (M00012)
* Glycolysis, core module involving three-carbon compounds (M00002)
* Gluconeogenesis, oxaloacetate => fructose-6P (M00003)
* Pentose phosphate pathway (Pentose phosphate cycle) (M00004)
* PRPP biosynthesis, ribose-5P => PRPP (M00005)
* Pentose phosphate pathway, oxidative phase, glucose-6P => ribulose-5P (M00006)
* Glycolysis (Embden-Meyerhof pathway), glucose => pyruvate (M00001)
* Pantothenate biosynthesis, valine/L-aspartate => pantothenate (M00119)
* Pentose phosphate pathway, non-oxidative phase, fructose-6P => ribose-5P (M00007)
* Citrate cycle (TCA cycle, Krebs cycle) (M00009)
* Proline biosynthesis, glutamate => proline (M00015)
* Lysine biosynthesis, succinyl-DAP pathway, aspartate => lysine (M00016)
* Methionine biosynthesis, aspartate => homoserine => methionine (M00017)
* Threonine biosynthesis, aspartate => homoserine => threonine (M00018)
* Coenzyme A biosynthesis, pantothenate => CoA (M00120)
* C5 isoprenoid biosynthesis, non-mevalonate pathway (M00096)
* Propanoyl-CoA metabolism, propanoyl-CoA => succinyl-CoA (M00741)
* Cytochrome bc1 complex respiratory unit (M00151)
* Cytochrome c oxidase, prokaryotes (M00155)
* Benzoate degradation, benzoate => catechol / methylbenzoate => methylcatechol (M00551)
* Isoleucine biosynthesis, threonine => 2-oxobutanoate => isoleucine (M00570)
* F-type ATPase, prokaryotes and chloroplasts (M00157)
* Phosphate acetyltransferase-acetate kinase pathway, acetyl-CoA => acetate (M00579)
* Fatty acid biosynthesis, elongation (M00083)
* CAM (Crassulacean acid metabolism), dark (M00168)
* Pyruvate oxidation, pyruvate => acetyl-CoA (M00307)
* Arginine biosynthesis, ornithine => arginine (M00844)
* dTDP-L-Rha biosynthesis, Glc-1P => dTDP-L-Rha (M00793)
* Lipoic acid biosynthesis, plants and bacteria, octanoyl-ACP => dihydrolipoyl-E2/H (M00881)
* Pyrimidine deoxyribonucleotide biosynthesis, UDP => dTTP (M00938)
* Proline degradation, proline => glutamate (M00970)
* Heme biosynthesis, bacteria, glutamyl-tRNA => coproporphyrin III => heme (M00926)
* UDP-GlcNAc biosynthesis, prokaryotes, Fru-6P => UDP-GlcNAc (M00909)
* Pyridoxal phosphate biosynthesis, R5P + glyceraldehyde-3P + glutamine => pyridoxal-P (M00916)
* Thiamine salvage pathway, HMP/HET => TMP (M00899)
* UDP-MurNAc biosynthesis, Fru-6P => UDP-MurNAc (M00995)
* Galactofuranan biosynthesis, decaprenyl phosphate + UDP-GlcNAc (+ dTDP-Rha/UDP-Galf) => GL-5 (M00888)
* UDP-ManNAcA biosynthesis, UDP-GlcNAc => UDP-ManNAcA (M01014)
* Mycolic acid biosynthesis, meromycolic acid + alpha-carboxyacyl-CoA + trehalose => TMM => TDM/mAGP/GMM (M00887)
* UDP-Galf biosynthesis, UDP-Glc => UDP-Galf (M01004)
* Methylcitrate cycle (M00982)
* GDP-Man biosynthesis, Fru-6P => GDP-Man (M01000)

## Related pathways
* Glycolysis / Gluconeogenesis; Citrate cycle (TCA cycle); Pentose phosphate pathway; Pentose and glucuronate interconversions; Fructose and mannose metabolism; Galactose metabolism; Ascorbate and aldarate metabolism; Fatty acid biosynthesis; Fatty acid degradation; Ubiquinone and other terpenoid-quinone biosynthesis; Oxidative phosphorylation; Arginine biosynthesis; Purine metabolism; Pyrimidine metabolism; Alanine, aspartate and glutamate metabolism; Glycine, serine and threonine metabolism; Monobactam biosynthesis; Cysteine and methionine metabolism; Valine, leucine and isoleucine degradation; Valine, leucine and isoleucine biosynthesis; Lysine biosynthesis; Lysine degradation; Arginine and proline metabolism; Carbapenem biosynthesis; Histidine metabolism; Tyrosine metabolism; Phenylalanine metabolism; Chlorocyclohexane and chlorobenzene degradation; Benzoate degradation; Fluorobenzoate degradation; Tryptophan metabolism; Phenylalanine, tyrosine and tryptophan biosynthesis; Novobiocin biosynthesis; beta-Alanine metabolism; Taurine and hypotaurine metabolism; Selenocompound metabolism; Cyanoamino acid metabolism; D-Amino acid metabolism; Glutathione metabolism; Starch and sucrose metabolism; Other glycan degradation; Other types of O-glycan biosynthesis; Mannose type O-glycan biosynthesis; Amino sugar and nucleotide sugar metabolism; Streptomycin biosynthesis; Polyketide sugar unit biosynthesis; Acarbose and validamycin biosynthesis; O-Antigen nucleotide sugar biosynthesis; O-Antigen repeat unit biosynthesis; Exopolysaccharide biosynthesis; Peptidoglycan biosynthesis; Teichoic acid biosynthesis; Glycerolipid metabolism; Inositol phosphate metabolism; Glycerophospholipid metabolism; Sphingolipid metabolism; Pyruvate metabolism; Xylene degradation; Toluene degradation; Chloroalkane and chloroalkene degradation; Naphthalene degradation; Aminobenzoate degradation; Glyoxylate and dicarboxylate metabolism; Propanoate metabolism; Butanoate metabolism; C5-Branched dibasic acid metabolism; One carbon pool by folate; Methane metabolism; Carbon fixation by Calvin cycle; Other carbon fixation pathways; Thiamine metabolism; Riboflavin metabolism; Vitamin B6 metabolism; Nicotinate and nicotinamide metabolism; Pantothenate and CoA biosynthesis; Biotin metabolism; Lipoic acid metabolism; Folate biosynthesis; Porphyrin metabolism; Terpenoid backbone biosynthesis; Nitrogen metabolism; Sulfur metabolism; Degradation of flavonoids; Biosynthesis of various plant secondary metabolites
